Cardiolipin Biosynthesis CL(18:2(9Z,12Z)/18:1(9Z)/18:1(9Z)/16:0) (SMP0029366, PW030243)

Organism: Homo sapiens
Category: Metabolite Pathway / Metabolic

Reactions and transport
1. NADH + Dihydroxyacetone phosphate + Hydrogen Ion => NAD + Glycerol 3-phosphate; enzyme: Glycerol-3-phosphate dehydrogenase [NAD(+)], cytoplasmic (GPD1)
2. Linoleoyl-CoA + Glycerol 3-phosphate => Coenzyme A + LPA(18:2(9Z,12Z)/0:0); enzyme: Glycerol-3-phosphate acyltransferase 1, mitochondrial (GPAM)
3. Oleoyl-CoA + LPA(18:2(9Z,12Z)/0:0) => Coenzyme A + PA(18:2(9Z,12Z)/18:1(9Z)); enzyme: 1-acyl-sn-glycerol-3-phosphate acyltransferase epsilon (AGPAT5)
4. Cytidine triphosphate + PA(18:2(9Z,12Z)/18:1(9Z)) => CDP-DG(18:2(9Z,12Z)/18:1(9Z)) + Pyrophosphate; enzyme: Phosphatidate cytidylyltransferase 2 (CDS2); EC 2.7.7.41
5. CDP-DG(18:2(9Z,12Z)/18:1(9Z)) + Glycerol 3-phosphate => Cytidine monophosphate + PGP(18:2(9Z,12Z)/18:1(9Z)); enzyme: CDP-diacylglycerol--glycerol-3-phosphate 3-phosphatidyltransferase, mitochondrial (PGS1); EC 2.7.8.5
6. Water + PGP(18:2(9Z,12Z)/18:1(9Z)) => PG(18:2(9Z,12Z)/18:1(9Z)) + Phosphate; enzyme: Phosphatidylglycerophosphatase and protein-tyrosine phosphatase 1 (PTPMT1)
7. CDP-DG(18:1(9Z)/16:0) + PG(18:2(9Z,12Z)/18:1(9Z)) => Cytidine monophosphate + CL(18:2(9Z,12Z)/18:1(9Z)/18:1(9Z)/16:0); enzyme: Cardiolipin synthase (CRLS1)

Linked pathways
Glycolysis via Dihydroxyacetone phosphate

Proteins
Phosphatidate cytidylyltransferase 2 (CDS2, O95674); Cardiolipin synthase (CRLS1, Q9UJA2); CDP-diacylglycerol--glycerol-3-phosphate 3-phosphatidyltransferase, mitochondrial (PGS1, Q32NB8); Glycerol-3-phosphate acyltransferase 1, mitochondrial (GPAM, Q9HCL2); Glycerol-3-phosphate dehydrogenase [NAD(+)], cytoplasmic (GPD1, P21695); Phosphatidylglycerophosphatase and protein-tyrosine phosphatase 1 (PTPMT1, Q8WUK0); 1-acyl-sn-glycerol-3-phosphate acyltransferase epsilon (AGPAT5, Q9NUQ2)

Metabolites
CDP-DG(18:1(9Z)/16:0); CDP-DG(18:2(9Z,12Z)/18:1(9Z)); CL(18:2(9Z,12Z)/18:1(9Z)/18:1(9Z)/16:0); Coenzyme A; Cytidine monophosphate; Cytidine triphosphate; Dihydroxyacetone phosphate; Glycerol 3-phosphate; Hydrogen Ion; LPA(18:2(9Z,12Z)/0:0); Linoleoyl-CoA; NAD; NADH; Oleoyl-CoA; PA(18:2(9Z,12Z)/18:1(9Z)); PG(18:2(9Z,12Z)/18:1(9Z)); PGP(18:2(9Z,12Z)/18:1(9Z)); Phosphate; Pyrophosphate; Water

Description
Cardiolipin (CL) is an important component of the inner mitochondrial membrane where it constitutes about 20% of the total lipid composition. It is essential for the optimal function of numerous enzymes that are involved in mitochondrial energy metabolism. (Wikipedia) Cardiolipin biosynthesis occurs mainly in the mitochondria, but there also exists an alternative synthesis route for CDP-diacylglycerol that takes place in the endoplasmic reticulum. This second route may supplement this pathway. All membrane-localized enzymes are coloured dark green in the image. First, dihydroxyacetone phosphate (or glycerone phosphate) from glycolysis is used by the cytosolic enzyme glycerol-3-phosphate dehydrogenase [NAD(+)] to synthesize sn-glycerol 3-phosphate. Second, the mitochondrial outer membrane enzyme glycerol-3-phosphate acyltransferase esterifies an acyl-group to the sn-1 position of sn-glycerol 3-phosphate to form 1-acyl-sn-glycerol 3-phosphate (lysophosphatidic acid or LPA). Third, the enzyme 1-acyl-sn-glycerol-3-phosphate acyltransferase converts LPA into phosphatidic acid (PA or 1,2-diacyl-sn-glycerol 3-phosphate) by esterifying an acyl-group to the sn-2 position of the glycerol backbone. PA is then transferred to the inner mitochondrial membrane to continue cardiolipin synthesis. Fourth, magnesium-dependent phosphatidate cytidylyltransferase catalyzes the conversion of PA into CDP-diacylglycerol. Fifth, CDP-diacylglycerol--glycerol-3-phosphate 3-phosphatidyltransferase synthesizes phosphatidylglycerophosphate (PGP). Sixth, phosphatidylglycerophosphatase and protein-tyrosine phosphatase dephosphorylates PGP to form phosphatidylglycerol (PG). Last, cardiolipin synthase catalyzes the synthesis of cardiolipin by transferring a phosphatidyl group from a second CDP-diacylglycerol to PG. It requires a divalent metal cation cofactor.

References
PMID 16678169, PMID 21173190, PMID 22409430, PMID 18238778, PMID 16460752, PMID 24549054, PMID 7772607, PMID 14702039, PMID 17974005